Pathway: 2-Oxocarboxylic acid metabolism - Oratosquilla oratoria (Japanese mantis shrimp)
KEGG pathway oot01210
Organism: Oratosquilla oratoria (Japanese mantis shrimp) (Eukaryotes > Animals > other Arthropods > Crustaceans)
Projected from a reference pathway through KEGG orthologs, so not all of it need apply to this organism.
Only part of this genome's gene assignments is listed here.
Class: Pathway map

2-Oxocarboxylic acids, also called 2-oxo acids and alpha-keto acids, are the most elementary set of metabolites that includes pyruvate (2-oxopropanoate), 2-oxobutanoate, oxaloacetate (2-oxosuccinate) and 2-oxoglutarate. This diagram illustrates the architecture of chain extension and modification reaction modules for 2-oxocarboxylic acids. The chain extension module RM001 is a tricarboxylic pathway where acetyl-CoA derived carbon is used to extend the chain length by one. The chain modification modules RM002 (including RM032) and RM033, together with a reductive amination step (RC00006 or RC00036), generate basic and branched-chain amino acids, respectively. The modification module RM030 is used in the biosynthesis of glucosinolates, a class of plant secondary metabolites, for conversion to oxime followed by addition of thio-glucose moiety. Furthermore, the chain extension from 2-oxoadipate to 2-oxosuberate is followed by coenzyme B biosynthesis in methonogenic archaea.

Citrate cycle, first carbon oxidation, oxaloacetate => 2-oxoglutarate (module M00010, complete in this genome)
Step 1: Oxaloacetate + Acetyl-CoA => Citrate. Citrate + CoA <=> Acetyl-CoA + H2O + Oxaloacetate (R00351, EC 2.3.3.1). Catalysed by citrate synthase: kdn (143020719).
Step 2: Citrate => Isocitrate. Reaction R01325 then R01900 or R01324.
Step 3: Isocitrate => 2-Oxoglutarate. Isocitrate + NADP+ <=> Oxalosuccinate + NADPH + H+ (R01899, EC 1.1.1.42). Catalysed by isocitrate dehydrogenase: 143018182, Idh (143040348). Then: Oxalosuccinate <=> 2-Oxoglutarate + CO2 (R00268, EC 1.1.1.42). Catalysed by isocitrate dehydrogenase: 143018182, Idh. Alternatively: Isocitrate + NADP+ <=> 2-Oxoglutarate + CO2 + NADPH + H+ (R00267, EC 1.1.1.42). Catalysed by isocitrate dehydrogenase: 143018182, Idh. Alternatively: Isocitrate + NAD+ <=> 2-Oxoglutarate + CO2 + NADH + H+ (R00709, EC 1.1.1.41). Catalysed by isocitrate dehydrogenase (NAD+): Idh3b (143033405), Idh3a (143037851), 143037931.

Further reactions
* 3-Methyl-2-oxobutanoic acid <=> L-Valine. L-Valine + 2-Oxoglutarate <=> 3-Methyl-2-oxobutanoic acid + L-Glutamate (R01214, EC 2.6.1.42). Catalysed by branched-chain amino acid aminotransferase: Bcat (143029073).
* (S)-3-Methyl-2-oxopentanoic acid <=> L-Isoleucine. L-Isoleucine + 2-Oxoglutarate <=> (S)-3-Methyl-2-oxopentanoic acid + L-Glutamate (R02199, EC 2.6.1.42). Catalysed by branched-chain amino acid aminotransferase: Bcat.
* N-Acetylornithine => L-Ornithine. N-Acetylornithine + H2O <=> Acetate + L-Ornithine (R00669, EC 3.5.1.14). Catalysed by aminoacylase: 143036577.
* 2-Oxoglutarate <=> L-Glutamate. L-Alanine + 2-Oxoglutarate <=> Pyruvate + L-Glutamate (R00258, EC 2.6.1.2). Catalysed by alanine transaminase: 143025582.
* Links 2-Oxoglutarate + L-Phenylalanine and L-Glutamate + Phenylpyruvate. L-Phenylalanine + 2-Oxoglutarate <=> Phenylpyruvate + L-Glutamate (R00694, EC 2.6.1.1). Catalysed by aspartate aminotransferase, cytoplasmic: 143027633; aspartate aminotransferase, mitochondrial: Got2 (143027216).
* Links 2-Oxoglutarate + L-Tyrosine and L-Glutamate + 3-(4-Hydroxyphenyl)pyruvate. L-Tyrosine + 2-Oxoglutarate <=> 3-(4-Hydroxyphenyl)pyruvate + L-Glutamate (R00734, EC 2.6.1.1). Catalysed by aspartate aminotransferase, cytoplasmic: 143027633; aspartate aminotransferase, mitochondrial: Got2.
* 2-Oxoglutarate => Succinyl-CoA. 2-Oxoglutarate + CoA + NAD+ <=> Succinyl-CoA + CO2 + NADH + H+ (R08549, EC 1.2.1.105). Catalysed by 2-oxoglutarate dehydrogenase E2 component (dihydrolipoamide succinyltransferase): 143035770.
* 2-Oxoadipate => Glutaryl-CoA. 2-Oxoadipate + CoA + NAD+ <=> Glutaryl-CoA + CO2 + NADH + H+ (R01933, EC 1.2.1.-). Catalysed by 2-oxoglutarate dehydrogenase E2 component (dihydrolipoamide succinyltransferase): 143035770; 2-oxoadipate dehydrogenase E1 component: 143039579.
* Pyruvate => Acetyl-CoA. Pyruvate + CoA + NAD+ <=> Acetyl-CoA + CO2 + NADH + H+ (R00209, EC 1.2.1.104). Catalysed by pyruvate dehydrogenase E1 component subunit alpha: 143025542; pyruvate dehydrogenase E1 component subunit beta: Pdhb (143020635); pyruvate dehydrogenase E2 component (dihydrolipoyllysine-residue acetyltransferase): muc (143035302), 143040259.
* 3-Methyl-2-oxobutanoic acid => 2-Methylpropanoyl-CoA. 3-Methyl-2-oxobutanoic acid + CoA + NAD+ <=> 2-Methylpropanoyl-CoA + CO2 + NADH + H+ (R01210, EC 1.2.1.25). Catalysed by 2-oxoisovalerate dehydrogenase E1 component subunit alpha: 143041740; 2-oxoisovalerate dehydrogenase E2 component (dihydrolipoyl transacylase): 143023175, Dbct (143033846).
* 2-Oxobutanoate <=> (S)-2-Aminobutanoate. (S)-2-Aminobutanoate + 2-Oxoglutarate <=> 2-Oxobutanoate + L-Glutamate (R10991, EC 2.6.1.42). Catalysed by branched-chain amino acid aminotransferase: Bcat.
* 2-Oxobutanoate <=> (S)-2-Aminobutanoate. L-Alanine + 2-Oxobutanoate <=> Pyruvate + (S)-2-Aminobutanoate (R10992, EC 2.6.1.44). Catalysed by alanine-glyoxylate transaminase / (R)-3-amino-2-methylpropionate-pyruvate transaminase: 143039619.
* (S)-3-Methyl-2-oxopentanoic acid => (S)-2-Methylbutanoyl-CoA. (S)-3-Methyl-2-oxopentanoic acid + CoA + NAD+ <=> (S)-2-Methylbutanoyl-CoA + CO2 + NADH + H+ (R03171, EC 1.2.1.25). Catalysed by 2-oxoisovalerate dehydrogenase E1 component subunit alpha: 143041740; 2-oxoisovalerate dehydrogenase E2 component (dihydrolipoyl transacylase): 143023175, Dbct.
* Oxaloacetate <=> L-Aspartate. L-Aspartate + 2-Oxoglutarate <=> Oxaloacetate + L-Glutamate (R00355, EC 2.6.1.1). Catalysed by aspartate aminotransferase, cytoplasmic: 143027633; aspartate aminotransferase, mitochondrial: Got2.
* 4-Methyl-2-oxopentanoate <=> L-Leucine. L-Leucine + 2-Oxoglutarate <=> 4-Methyl-2-oxopentanoate + L-Glutamate (R01090, EC 2.6.1.42). Catalysed by branched-chain amino acid aminotransferase: Bcat.
* 4-Methyl-2-oxopentanoate => 3-Methylbutanoyl-CoA. 4-Methyl-2-oxopentanoate + CoA + NAD+ <=> 3-Methylbutanoyl-CoA + CO2 + NADH + H+ (R01651, EC 1.2.1.25). Catalysed by 2-oxoisovalerate dehydrogenase E1 component subunit alpha: 143041740; 2-oxoisovalerate dehydrogenase E2 component (dihydrolipoyl transacylase): 143023175, Dbct.
* L-Alanine <=> Pyruvate. L-Alanine + Glyoxylate <=> Pyruvate + Glycine (R00369, EC 2.6.1.44). Catalysed by alanine-glyoxylate transaminase / (R)-3-amino-2-methylpropionate-pyruvate transaminase: 143039619; alanine-glyoxylate transaminase / serine-glyoxylate transaminase / serine-pyruvate transaminase: Agxt (143034610).
* Links 2-Oxo-5-methylthiopentanoic acid and Homomethionine. 2-Oxo-5-methylthiopentanoic acid + L-Amino acid <=> Homomethionine + 2-Oxo acid (R08622, EC 2.6.1.-). Catalysed by branched-chain amino acid aminotransferase: Bcat.
* Links 2-Oxo-6-methylthiohexanoic acid and Dihomomethionine. 2-Oxo-6-methylthiohexanoic acid + L-Amino acid <=> Dihomomethionine + 2-Oxo acid (R08626, EC 2.6.1.-). Catalysed by branched-chain amino acid aminotransferase: Bcat.

Modules complete in this genome
* Citrate cycle, first carbon oxidation, oxaloacetate => 2-oxoglutarate (M00010)
